Dioxin degradation - Escherichia coli O103:H2 12009 (EHEC)
KEGG pathway eoh00621
Organism: Escherichia coli O103:H2 12009 (EHEC) (Prokaryotes > Bacteria > Enterobacteria > Escherichia)
Projected from a reference pathway through KEGG orthologs, so not all of it need apply to this organism.
Class: Metabolism > Xenobiotics biodegradation and metabolism

[Reactions]
2-Hydroxy-2,4-pentadienoate => 4-Hydroxy-2-oxopentanoate. 2-Hydroxy-2,4-pentadienoate + H2O <=> 4-Hydroxy-2-oxopentanoate (R02601, EC 4.2.1.80). Catalysed by 2-keto-4-pentenoate hydratase: mhpD (ECO103_0332).
4-Hydroxy-2-oxopentanoate => Pyruvate + Acetaldehyde. Acetaldehyde + Pyruvate <=> 4-Hydroxy-2-oxopentanoate (R00750, EC 4.1.3.39). Catalysed by 4-hydroxy 2-oxovalerate aldolase: mhpE (ECO103_0334).
Acetaldehyde => Acetyl-CoA. Acetaldehyde + CoA + NAD+ <=> Acetyl-CoA + NADH + H+ (R00228, EC 1.2.1.10). Catalysed by acetaldehyde dehydrogenase: mhpF (ECO103_0333).
2-Hydroxymuconate <=> gamma-Oxalocrotonate (R03966, EC 5.3.2.6). Catalysed by 4-oxalocrotonate tautomerase: pptA (ECO103_1591).
